AGORA2 Escherichia coli O103H2 str CVM9450: Miscellaneous
Organism: Escherichia coli O103H2 str CVM9450
16 reactions and 30 genes.

1. ADP:alpha-D-aldose-1-phosphate adenylyltransferase
   ADP + beta-L-Aldose 1-phosphate <=> ADP-aldose + phosphate  (cytosol)
   Genes: WP_001090383.1

2. Amide hydrolase
   Amide + H2O <=> R total + Ammonium  (cytosol)
   Genes: WP_001298964.1 or BD93_RS10060

3. cyclic 2,3-diphosphoglycerate synthase
   2,3-bisphosphonato-D-glycerate(5-) + ATP + H+ <=> ADP + Cyclic 2,3-bisphospho-D-glycerate + phosphate  (cytosol)
   Genes: BD93_RS25780 or WP_001219242.1

4. D-Glyceraldehyde 3-phosphate phosphatase
   L-arginine + Glyceraldehyde 3-phosphate <=> H+ + L-N2-(2-Carboxyethyl)arginine + phosphate  (cytosol)
   Genes: BD93_RS22630 or WP_000357259.1

5. Carboxylic Acid Dissociation, EC 4.2.1.1
   CO2 + H2O <=> H+ + Bicarbonate  (cytosol)
   Genes: WP_000658652.1 or BD93_RS07480 or BD93_RS23290 or WP_000651599.1
   MetaNetX MNXR2856

6. Peptidylproline Cis-Trans-Isomerase, EC 5.2.1.8
   Peptidylproline-(Omega=0) <=> Peptidylproline-(Omega=180)  (cytosol)
   Genes: WP_000969363.1 or WP_000861334.1
   Rhea 16240; KEGG R04273

7. Aminoacyl-tRNA Aminoacylhydrolase, EC 3.1.1.29
   N-Substituted-Aminoacyl-tRNA + H2O => N-Substituted-Amino-Acid + tRNA  (cytosol)
   Genes: BD93_RS19070
   Rhea 54451; KEGG R04238

8. S-Adenosyl-L-Methionine:2- (3-Carboxy-3-Aminopropyl)-L-Histidine Methyltransferase, EC 2.1.1.98
   Peptide-2-[3-Carboxy-3-(Methylammonio)Propyl]-L-Histidine + S-Adenosyl-L-homocysteine + H+ <=> Peptide-2-(3-Carboxy-3-Aminopropyl)-L-Histidine + S-Adenosyl-L-methionine  (cytosol)
   Genes: WP_000068701.1
   Rhea 36422; KEGG R04481

9. alcohol:NAD+ oxidoreductase
   2-Hydroxymethylnaphthalene + NAD+ <=> 2-Naphthaldehyde + H+ + NADH  (cytosol)
   Genes: BD93_RS23350 or BD93_RS14035 or WP_000737339.1 or BD93_RS09655 or WP_000855625.1 or BD93_RS02545 or BD93_RS11310

10. alcohol:NAD+ oxidoreductase
   1-Hydroxymethylnaphthalene + NAD+ <=> 1-Naphthaldehyde + H+ + NADH  (cytosol)
   Genes: WP_000737339.1 or BD93_RS14035 or BD93_RS23350 or BD93_RS11310 or BD93_RS02545 or WP_000855625.1 or BD93_RS09655

11. Orthophosphoric-monoester phosphohydrolase (alkaline optimum)
   H2O + Phosphate monoester <=> H+ + alcohol + phosphate  (cytosol)
   Genes: WP_000114234.1

12. NAD+:peptide-diphthamide N-(ADP-D-ribosyl)transferase
   NAD+ + Peptide diphthamide <=> H+ + Nicotinamide + Peptide N-(ADP-D-ribosyl)diphthamide  (cytosol)
   Genes: BD93_RS07820 or WP_000477808.1

13. primary_alcohol:NAD+ oxidoreductase
   Primary alcohol + NAD+ <=> Aldehyde + H+ + NADH  (cytosol)
   Genes: BD93_RS11310 or BD93_RS09655 or BD93_RS02545 or WP_000855625.1 or BD93_RS23350 or WP_000737339.1 or BD93_RS14035

14. [Acetyl-CoA carboxylase] phosphate phosphohydrolase
   [Acetyl-CoA carboxylase] phosphate + H2O <=> [Acetyl-CoA carboxylase] + H+ + phosphate  (cytosol)
   Genes: WP_000057871.1 or WP_000482901.1

15. Peroxidase (Multiple Substrates), EC 1.11.1.21, 1.11.1.6, 1.11.1.7
   Hydrogen peroxide + methanol => formaldehyde + 2 H2O  (cytosol)
   Genes: (BD93_RS10135 or BD93_RS17550) or (WP_001199172.1 or BD93_RS10135)
   Rhea 30694; KEGG R00602; MetaNetX MNXR103159

16. Secondary_alcohol:NAD+ oxidoreductase
   Secondary alcohol + NAD+ <=> H+ + Ketone + NADH  (cytosol)
   Genes: BD93_RS14035 or WP_000737339.1 or BD93_RS23350 or BD93_RS11310 or WP_000855625.1 or BD93_RS02545 or BD93_RS09655